AGORA2 Staphylococcus epidermidis NIH05003: Lysine metabolism
Organism: Staphylococcus epidermidis NIH05003
13 reactions and 19 genes.

- N2-Acetyl-L-aminoadipyl-delta-phosphate + NADPH → N2-Acetyl-L-aminoadipate semialdehyde + NADP+ + phosphate in the cytosol. Lysine biosynthesis AAA pathway 2/AcetylCoA to Lysine, encoded by EQW00_RS07295 [WP_001831123.1] or HMPREF1388_RS07535.
- H2O + Lysopine + NADP+ ⇌ H+ + L-lysine + NADPH + Pyruvate in the cytosol. N2-(D-1-carboxylethyl)-L-lysine:NADP+ oxidoreductase (L-lysine-forming), encoded by HMPREF1388_RS07020 or proC [WP_001831307.1].
- H+ + L-lysine → 1,5-Diaminopentane + CO2 in the cytosol. lysine decarboxylase (EC 4.1.1.18), encoded by HMPREF1388_RS00375.
- L-Aspartate 4-semialdehyde + Pyruvate ⇌ 4-hydroxy-tetrahydrodipicolinate + H2O + H+ in the cytosol. 4-hydroxy-tetrahydrodipicolinate synthase, encoded by 1155133.3.774.peg.
- 4-hydroxy-tetrahydrodipicolinate + H+ + NADH ⇌ H2O + NAD+ + 2,3,4,5-Tetrahydrodipicolinate in the cytosol. 4-hydroxy-tetrahydrodipicolinate reductase, encoded by 1155133.3.775.peg.
- L-glutamate + H2O + H+ + 2,3,4,5-Tetrahydrodipicolinate → LL-2,6-Diaminoheptanedioate + 2-Oxoglutarate in the cytosol. L,L-diaminopimelate aminotransferase (irreversible), encoded by 1155133.3.776.peg.
- LL-2,6-Diaminoheptanedioate ⇌ meso-2,6-Diaminoheptanedioate in the cytosol. diaminopimelate epimerase (EC 5.1.1.7), encoded by HMPREF1388_RS07510 or cntK [WP_001830571.1].
- meso-2,6-Diaminoheptanedioate + H+ → CO2 + L-lysine in the cytosol. diaminopimelate decarboxylase (EC 4.1.1.20), encoded by 1155133.3.1041_21.peg or 1155133.3.1242.peg.
- 2-Oxoglutarate + N6-Acetyl-LL-2,6-diaminoheptanedioate ⇌ N Acetyl L 2 amino 6 oxopimelate + L-glutamate in the cytosol. Acetyl-L,L-diaminopimelate aminotransferase (EC 2.6.1.-), encoded by 1155133.3.33.peg or 1155133.3.777.peg.
- D-lysine ⇌ 2,5-Diaminohexanoate in the cytosol. D-2,6-Diaminohexanoic acid 5,6-aminomutase, encoded by EQW00_RS04975 [WP_001830429.1] or hemL [WP_002456470.1].
- H2O + N6-Acetyl-LL-2,6-diaminoheptanedioate → LL-2,6-Diaminoheptanedioate + Acetate in the cytosol. N-acetyl-L,L-diaminopimelate deacetylase irreversible, encoded by 1155133.3.778_18.peg.
- 2-Oxocarboxylate + D-lysine ⇌ 6-amino-2-oxohexanoic acid + D-Amino acid + H+ in the cytosol. D-Lysine:2-oxocarboxylate aminotransferase, encoded by dat [WP_001830829.1].
- 2-oxoadipate(2-) + NAD+ + Ammonium ⇌ 2-aminomuconate(2-) + H2O + H+ + NADH in the cytosol. rxn01421, encoded by WP_002438089.1.

Genes: 1155133.3.776.peg, 1155133.3.775.peg, 1155133.3.774.peg, EQW00_RS07295, HMPREF1388_RS07535, 1155133.3.33.peg, 1155133.3.777.peg, HMPREF1388_RS07020, proC, EQW00_RS04975, hemL, 1155133.3.778_18.peg, 1155133.3.1041_21.peg, 1155133.3.1242.peg, HMPREF1388_RS07510, cntK, dat, HMPREF1388_RS00375, WP_002438089.1